Listeria monocytogenes J0161 (ModelSEED/ProjectNotebooks): Fatty acid biosynthesis
Organism: Listeria monocytogenes J0161
38 reactions and 7 genes.
The model file names no subsystems; reactions are grouped by the subsystem or pathway that their identifiers have in BiGG, VMH, KEGG or MetaCyc, so a group may be only a fragment of its pathway.

1. (3R)-3-Hydroxybutanoyl-[acyl-carrier-protein] hydro-lyase, EC 4.2.1.58
   (R)-3-Hydroxybutanoyl-[acyl-carrier protein] ⇌ H2O + But-2-enoyl-[acyl-carrier protein]  (cytosol)
   Genes: peg_2589

2. Butyryl-[acyl-carrier protein]:malonyl-CoA, EC 1.3.1.10
   NADPH + H+ + But-2-enoyl-[acyl-carrier protein] → NADP + Butyryl-ACP  (cytosol)
   Genes: peg_3088

3. butyryl-[acyl-carrier protein]:malonyl-[acyl-carrier-protein], EC 2.3.1.179, 2.3.1.180, 2.3.1.41
   Malonyl-acyl-carrierprotein- + H+ + Butyryl-ACP → CO2 + 3-Oxohexanoyl-[acp] + ACP  (cytosol)
   Genes: peg_2771 and peg_2770

4. (3R)-3-Hydroxyhexanoyl-[acyl-carrier-protein]:NADP+ oxidoreductase, EC 1.1.1.100, 2.3.1.85, 2.3.1.86
   D-3-Hydroxyhexanoyl-[acp] + NADP ⇌ NADPH + 3-Oxohexanoyl-[acp] + H+  (cytosol)
   Genes: peg_8

5. malonyl-ACP:[acyl-carrier-protein] transferase, EC 2.3.1.39, 2.3.1.85, 2.3.1.86
   Malonyl-CoA + ACP ⇌ Malonyl-acyl-carrierprotein- + CoA  (cytosol)
   Genes: peg_9

6. hexanoyl-[acyl-carrier protein]:malonyl-[acyl-carrier-protein], EC 2.3.1.179, 2.3.1.180, 2.3.1.41
   Malonyl-acyl-carrierprotein- + Hexanoyl-ACP + H+ → CO2 + 3-oxooctanoyl-acp + ACP  (cytosol)
   Genes: peg_2771 and peg_2770

7. (3R)-3-Hydroxyoctanoyl-[acyl-carrier-protein]:NADP+ oxidoreductase, EC 1.1.1.100, 2.3.1.85, 2.3.1.86
   (R)-3-Hydroxyoctanoyl-[acyl-carrier protein] + NADP ⇌ 3-oxooctanoyl-acp + NADPH + H+  (cytosol)
   Genes: peg_8

8. hexadecanoyl-ACP:[acyl-carrier-protein] transferase
   hexadecanoyl-acp + CoA ⇌ Palmitoyl-CoA + ACP  (cytosol)
   Genes: peg_9

9. acetyl-CoA:[acyl-carrier-protein] S-acetyltransferase, EC 2.3.1.179, 2.3.1.180, 2.3.1.38
   ACP + Acetyl-CoA ⇌ Acetyl-ACP + CoA  (cytosol)
   Genes: peg_2771 and peg_2770

10. Acyl-[acyl-carrier-protein]:malonyl-[acyl-carrier-protein], EC 2.3.1.179, 2.3.1.180, 2.3.1.41
   Malonyl-acyl-carrierprotein- + Acetyl-ACP + H+ → CO2 + Acetoacetyl-ACP + ACP  (cytosol)
   Genes: peg_2771 and peg_2770

11. (3R)-3-Hydroxybutanoyl-[acyl-carrier protein]:NADP+ oxidoreductase, EC 1.1.1.100, 2.3.1.85, 2.3.1.86
   (R)-3-Hydroxybutanoyl-[acyl-carrier protein] + NADP ⇌ NADPH + Acetoacetyl-ACP + H+  (cytosol)
   Genes: peg_8

12. Octanoyl-[acyl-carrier protein]:malonyl-[acyl-carrier-protein], EC 2.3.1.179, 2.3.1.180, 2.3.1.41
   Malonyl-acyl-carrierprotein- + H+ + Octanoyl-ACP → CO2 + ACP + 3-oxodecanoyl-acp  (cytosol)
   Genes: peg_2771 and peg_2770

13. (3R)-3-Hydroxydecanoyl-[acyl-carrier-protein]:NADP+ oxidoreductase, EC 1.1.1.100, 2.3.1.85, 2.3.1.86
   NADP + (R)-3-Hydroxydecanoyl-[acyl-carrier protein] ⇌ NADPH + H+ + 3-oxodecanoyl-acp  (cytosol)
   Genes: peg_8

14. Tetradecanoyl-[acyl-carrier protein]:malonyl-[acyl-carrier-protein], EC 2.3.1.179, 2.3.1.180, 2.3.1.41
   Malonyl-acyl-carrierprotein- + Myristoyl-ACP + H+ → CO2 + ACP + 3-oxohexadecanoyl-acp  (cytosol)
   Genes: peg_2771 and peg_2770

15. (3R)-3-Hydroxypalmitoyl-[acyl-carrier-protein]:NADP+ oxidoreductase, EC 1.1.1.100, 2.3.1.85, 2.3.1.86
   R-3-hydroxypalmitoyl-acyl-carrierprotein- + NADP ⇌ NADPH + H+ + 3-oxohexadecanoyl-acp  (cytosol)
   Genes: peg_8

16. dodecanoyl-[acyl-carrier-protein]:malonyl-[acyl-carrier-protein], EC 2.3.1.179, 2.3.1.180, 2.3.1.41
   Malonyl-acyl-carrierprotein- + Dodecanoyl-ACP + H+ → CO2 + 3-oxotetradecanoyl-acp + ACP  (cytosol)
   Genes: peg_2771 and peg_2770

17. (3R)-3-Hydroxytetradecanoyl-[acyl-carrier-protein]:NADP+, EC 1.1.1.100, 2.3.1.85, 2.3.1.86
   NADP + HMA ⇌ NADPH + 3-oxotetradecanoyl-acp + H+  (cytosol)
   Genes: peg_8

18. Decanoyl-[acyl-carrier protein]:malonyl-[acyl-carrier-protein], EC 2.3.1.179, 2.3.1.180, 2.3.1.41
   Malonyl-acyl-carrierprotein- + H+ + Decanoyl-ACP → CO2 + ACP + 3-oxododecanoyl-acp  (cytosol)
   Genes: peg_2771 and peg_2770

19. (3R)-3-Hydroxydodecanoyl-[acyl-carrier-protein]:NADP+ oxidoreductase, EC 1.1.1.100, 2.3.1.85, 2.3.1.86
   NADP + D-3-Hydroxydodecanoyl-[acp] ⇌ NADPH + H+ + 3-oxododecanoyl-acp  (cytosol)
   Genes: peg_8

20. Butyryl-[acyl-carrier protein]:malonyl-CoA, EC 1.3.1.9, 2.3.1.86
   NADH + H+ + But-2-enoyl-[acyl-carrier protein] → NAD + Butyryl-ACP  (cytosol)
   Genes: peg_568

21. (3R)-3-Hydroxybutanoyl-[acyl-carrier-protein] hydro-lyase, EC 2.3.1.85, 2.3.1.86, 4.2.1.58
   D-3-Hydroxydodecanoyl-[acp] ⇌ (2E)-Dodecenoyl-[acp] + H2O  (cytosol)
   Genes: peg_2589

22. Dodecanoyl-[acyl-carrier protein]: malonyl-CoA, EC 1.3.1.10, 1.3.1.39, 2.3.1.85
   (2E)-Dodecenoyl-[acp] + NADPH + H+ → Dodecanoyl-ACP + NADP  (cytosol)
   Genes: peg_3088

23. Dodecanoyl-[acyl-carrier protein]:malonyl-CoA, EC 1.3.1.9, 2.3.1.86
   (2E)-Dodecenoyl-[acp] + NADH + H+ → Dodecanoyl-ACP + NAD  (cytosol)
   Genes: peg_568

24. (3R)-3-Hydroxypalmitoyl-[acyl-carrier-protein] hydro-lyase, EC 2.3.1.85, 2.3.1.86, 4.2.1.61
   R-3-hydroxypalmitoyl-acyl-carrierprotein- ⇌ H2O + (2E)-Hexadecenoyl-[acp]  (cytosol)
   Genes: peg_2589

25. Hexadecanoyl-[acyl-carrier protein:malonyl-CoA, EC 1.3.1.10, 2.3.1.85
   NADPH + (2E)-Hexadecenoyl-[acp] + H+ → hexadecanoyl-acp + NADP  (cytosol)
   Genes: peg_3088

26. Hexadecanoyl-[acyl-carrier protein]:malonyl-CoA, EC 1.3.1.9, 2.3.1.86
   (2E)-Hexadecenoyl-[acp] + NADH + H+ → hexadecanoyl-acp + NAD  (cytosol)
   Genes: peg_568

27. (3R)-3-Hydroxybutanoyl-[acyl-carrier-protein] hydro-lyase, EC 2.3.1.85, 2.3.1.86, 4.2.1.58
   (R)-3-Hydroxydecanoyl-[acyl-carrier protein] ⇌ (2E)-Decenoyl-[acp] + H2O  (cytosol)
   Genes: peg_2589

28. Decanoyl-[acyl-carrier protein]:malonyl-CoA, EC 1.3.1.10, 2.3.1.85
   (2E)-Decenoyl-[acp] + NADPH + H+ → Decanoyl-ACP + NADP  (cytosol)
   Genes: peg_3088

29. Decanoyl-[acyl-carrier protein]:malonyl-CoA, EC 1.3.1.9, 2.3.1.86
   (2E)-Decenoyl-[acp] + NADH + H+ → Decanoyl-ACP + NAD  (cytosol)
   Genes: peg_568

30. (3R)-3-Hydroxybutanoyl-[acyl-carrier-protein] hydro-lyase, EC 2.3.1.85, 2.3.1.86, 4.2.1.58
   (R)-3-Hydroxyoctanoyl-[acyl-carrier protein] ⇌ H2O + (2E)-Octenoyl-[acp]  (cytosol)
   Genes: peg_2589

31. Octanoyl-[acyl-carrier protein]:malonyl-CoA, EC 1.3.1.10, 1.3.1.39, 2.3.1.85
   NADPH + H+ + (2E)-Octenoyl-[acp] → NADP + Octanoyl-ACP  (cytosol)
   Genes: peg_3088

32. Octanoyl-[acyl-carrier protein]:malonyl-CoA, EC 1.3.1.9, 2.3.1.86
   NADH + H+ + (2E)-Octenoyl-[acp] → NAD + Octanoyl-ACP  (cytosol)
   Genes: peg_568

33. (3R)-3-Hydroxybutanoyl-[acyl-carrier-protein] hydro-lyase, EC 2.3.1.85, 2.3.1.86, 4.2.1.58
   D-3-Hydroxyhexanoyl-[acp] ⇌ H2O + (2E)-Hexenoyl-[acp]  (cytosol)
   Genes: peg_2589

34. Hexanoyl-[acyl-carrier protein]:oxoacyl- and enoyl-reducing and, EC 1.3.1.10, 1.3.1.39, 2.3.1.85
   NADPH + H+ + (2E)-Hexenoyl-[acp] → Hexanoyl-ACP + NADP  (cytosol)
   Genes: peg_3088

35. Hexanoyl-[acyl-carrier protein]:malonyl-CoA, EC 1.3.1.9, 2.3.1.86
   NADH + H+ + (2E)-Hexenoyl-[acp] → Hexanoyl-ACP + NAD  (cytosol)
   Genes: peg_568

36. (3R)-3-Hydroxypalmitoyl-[acyl-carrier-protein] hydro-lyase, EC 2.3.1.85, 2.3.1.86, 4.2.1.59
   HMA ⇌ H2O + (2E)-Tetradecenoyl-[acp]  (cytosol)
   Genes: peg_2589

37. Tetradecanoyl-[acyl-carrier protein]:malonyl-CoA, EC 1.3.1.10, 2.3.1.85
   NADPH + H+ + (2E)-Tetradecenoyl-[acp] → Myristoyl-ACP + NADP  (cytosol)
   Genes: peg_3088

38. Tetradecanoyl-[acyl-carrier protein]:malonyl-CoA, EC 1.3.1.9, 2.3.1.86
   NADH + H+ + (2E)-Tetradecenoyl-[acp] → Myristoyl-ACP + NAD  (cytosol)
   Genes: peg_568